Exchange and demand reactions in Pseudomonas putida KT2440
Subsystem of iJN1411final (janisshin/fitPerturbData), a genome-scale metabolic model of Pseudomonas putida KT2440. It holds 370 reactions.

Boundary reactions, cytosol, leaves the system: 5 deoxyribose; S Adenosyl 4 methylthio 2 oxobutanoate; C100 Medium chain length aliphatic Polyhydroxyalkanote; C100 Medium chain length phenyl Polyhydroxyalkanoate; C101 Medium chain length aliphatic Polyhydroxyalkanote; C120 Medium chain length Polyhydroxyalkanoate; C121 Medium chain length Polylydroxyalkanoate; C121d5 Medium chain length Polyhydroxyalkanoate; C140 Medium chain length Polylydroxyalkanoate; C141 Medium chain length Polyhydroxyalkanoate; C141 Medium chain length Polyhydroxyalkanoate cis 5; C142 Medium chain length Polyhydroxyalkanoate; C40 Medium chain length aliphatic Polyhydroxyalcanoate; C40 Medium chain length acetylthio Polyhydroxyalkanoate; C40 Medium chain length phenyl Polyhydroxyalkanoate; C50 Medium chain length aliphatic Polyhydroxyalkanoate; C50 Medium chaing length phenyl Polyhydroxyalkanoate; C60 Medium chain length aliphatic Polyhydroxyalkanoate; C60 Medium chain length acetylthio Polyhydroxyalkanoate; C60 Medium chaing length phenyl Polyhydroxyalkanoate; C70 Medium chain length aliphatic Polyhydroxyalkanoate; C70 Medium chain length phenyl Polyhydroxyalkanoate; C80 Medium chain length aliphatic Polyhydroxyalkanoate; C80 Medium chain length phenyl Polyhydroxyalkanoate; C90 Medium chain length aliphatic Polyhydroxyalkanoate; C90 Medium chain length phenyl Polyhydroxyalkanoate; N acetylmuramate 6 phosphate; Polyphosphate 50; N Acetyl D glucosamine; 1 2 Dioxopropanoic acid; tripeptide derivated from pqq biosynthesis R.

Boundary reactions, extra_organism, leaves the system: 1 2 Diacyl sn glycerol dihexadecanoyl n C160; 1 2 Diacyl sn glycerol dioctadecanoyl n C180; 1 3 Diaminopropane; 1 5 Diaminopentane; 1 Acyl sn glycerol hexadecanoate; 1 Acyl sn glycerol octadecanoate; 1 Acyl sn glycerol nC181d9; 1 Acyl sn glycerol nC182d9d12; 2 5 diketo D gluconate; meso 2 6 Diaminoheptanedioate; 2 Aminoethyl phosphonate; 2 Dehydro 3 deoxy D gluconate; 2 Dehydro D gluconate; N 2 methyl 3 5 dinitrophenyl 4 methyl 3 5 dinitroaniline; 3 4 Dihydroxybenzoate; 3 4 Dihydroxy trans cinnamate; 3 4 Dihydroxy L phenylalanine; N N bis 3 5 dinitrotolyl amine; 3 Hydroxy 4 acetylthiobutanoic acid; 3 Methylbutanoic acid; 3 Oxoadipate; 4 Aminobutanoate; 4 Hydroxybenzoate; cis 4 Hydroxy D proline; trans 4 Hydroxy L proline; 5 Aminopentanoate; 5 Methylcytosine; 5 Oxoproline; 6 acetylthiohexanoic acid; 6 Hydroxynicotinate; D methionine; L alanine L glutamate; N Carbamoylputrescine; R 3 Hydroxy 4Z decenic acid; R 3 Hydroxy 4 acetylthiobutanoic acid; R 3 Hydroxy 6acetylthiohexanoic acid; R 3 hydroxy cis myristol 7 en; R 3 hydroxydecanoic acid; R 3 Hydroxydodecanoic 5 en acid; R 3 Hydroxydodecanoic 6 en acid; R 3 Hydroxydodecanoic acid; R 3 Hydroxyhexadecanoic acid; R 3 hydroxyheptanoic acid; R 3 hydroxyhexanoic acid; R 3 hydroxynonanoic acid; R 3 hydroxyoctanoic acid; R 3 Hydroxyphenylbutanoic acid; R 3 Hydroxy 10 phenyldecanoic acid; R 3 Hydroxy 7 phenylheptanoic acid; R 3 Hydroxy 6 phenylhexanoic acid; R 3 Hydroxy 9 phenylnonanoic acid; R 3 Hydroxy 8 phenyloctanoic acid; R 3 Hydroxy 5 phenylpentanoic acic; R 3 Hydroxypentanoic acid; R 3 hydroxy 5Z 8Z tetradecedienic acid; R 3 hydroxy 5Z tetradecenic acid; R 3 Hydroxytetradecanoic acid; trans 4 Hydroxycinnamate; Acetate; Acetoacetate; Acetaldehyde; cis Aconitate; O Acetyl L serine; R Acetoin; Adenine; Adenosine; Adenosylcobalamin; silver; Agmatine; 2 Oxoglutarate; beta Alanine; D Alanine; L Alanine; D Alanyl D alanine; L alaninylhistidine; L alaninylleucine; L alaninylthreonine; L alaninyltryptophan; alginate 1 units of acetylated D mannuronate and 4 units of L guluronate; alginate 2 units of acetylated D mannuronate and 3 units of L guluronate; alginate 3 units of acetylated D mannuronate and 2 units of L guluronate; alginate 4 units of acetylated D mannuronate and one unit of L guluronate; Alginate 5 units of D mannuronate completelly acetylated; Allantoin; Ampicillin; aerobactin minus Fe3; Aerobactin; D Arginine; L Arginine; D Asparagine; L Asparagine; arsenite; arsenate; L Aspartate; beta alanyl L alanine; beta alanyl beta alanine; beta alanyl L glycine; beta alanyl L leucine; beta Alaninamide; R 3 Hydroxybutanoate; Biliverdin; R R 2 3 Butanediol; Biotin; butanesulfonate; Benzoate; L Carnosine; Catechol; Cobinamide; Cob I alamin; Cadmium; cellulose n4 repeating units; Cys Gly; Choline; Choline sulfate; chorismate; trans Cinnamate; Citrate; Chloramphenicol; carboxymycobactin T R8 carbon final carbon is carboxyl group; Carbon monoxide CO; Coniferol; Creatine; L Carnitine; chromite; chromate; Creatinine; Cytosine; Cu; Hydrogen cyanide CHN; D Cysteine; L Cysteine; 1 2 Diacyl sn glycerol nC181d9; 1 2 Diacyl sn glycerol nC182d9d12; Decanoate n C100; Dodecanoate n C120; 1 4 Diguanidinobutane; dimmer of D mannuronate; N N Dimethylglycine; Dimethyl sulfone; Dopamine; L Ectoine; Enterochelin; Ethanolamine; ethanesulfonate; Ethanol; Formaldehyde; iron III chelated carboxymycobactin T R8 carbon final carbon is carboxyl group; Fe3; Fe III dicitrate; Iron III chelated mycobactin T.

Boundary reactions, extra_organism, leaves the system: Ferrypyoverdine RFe; Ferrypyoverdine P putida KT2440 specific; Ferrichrome; Ferrichrome minus Fe III; Fe enterobactin; ferroxamine; ferroxamine minus Fe 3; Ferulate; Formate; D Fructose; Fumarate; Gallic acid; D Galactarate; D Galacturonate; D Gluconate; D Glucarate; D Glucuronate; L Glutamine; L Glutamate; Glutarate; Glycine; D Glyceraldehyde; Glycine betaine; R Glycerate; Glycerol; Glycolate; Glycol; L glycinylglutamine; L glycinylglutamate; Glycylglycine; L Glycinylmethionine; Glycyl L phenylalanin; L glycinylserine; Guanine; Guanidinoacetate; delta Guanidinovaleric acid; Hydrogen peroxide; Hydrogen sulfide; L Homocysteine; Hexadecanoate n C160; Hexadecenoate n C161; Hg2; Homogentisate; L Histidine; L histidinylglycine; L histidinylhistidine; L Homoserine; heptanoate; Hexanoate n C60; Hypoxanthine; Isocitrate; L Isoleucine; Indole 3 acetate; Indole; Inosine; Isethionic acid; D Lactate; L Lactate; D Leucine; L Leucine; leucyl leucine; linoleic acid all cis C182 n 6; Lipopolysacharide LPS from P putida KT2440; D Lysine; L Lysine; m Xylene; D Malate; L Malate; D Mannose; D Mannuronate; mycobactin T; Methanol; L Methionine; S Methyl L methionine; methanesulfonate; Nicotinate; Nitrite; Nitrate; Nitric oxide NO; Nonanoate; o methyltoluene; Oxaloacetate; octadecanoate n C180; octadecenoate n C181; octanoate n C80; D Ornithine; Ornithine; Orotate; Oxalate; 2 Oxoarginine; p methyltoluene; Phenylacetic acid; Phenylacetaldehyde; Pb2; Phenylethylalcohol; Phenethylamine; pentanesulfonate; D Phenylalanine; L Phenylalanine; 10 Phenyldecanoic acid; 7 Phenylheptanoic acid; 6 Phenylhexanoic acid; Protoheme; 9 Phenylnonanoic acid; 8 Phenyloctanoic acid; 5 phenylvaleric acid; Phenylpyruvate; R Pantothenate; Propionate n C30; Diphosphate; beta 1 4 glycosidic 1 beta D mannuronic 4 L guluronic acid; beta 1 4 glycosidic 2 beta D mannuronic 3 L guluronic acid; beta 1 4 glycosidic 3 beta D mannuronic 2 L guluronic acid; beta 1 4 glycosidic 4 beta D mannuronic 1 L guluronic acid; Prealginate KT2440 beta 1 4 linked copolymers of b L guluronic acid 5 units; D Proline; L Proline; L Prolinylglycine; Pentanoate; Putrescine; petroselaidic acid; Pyridoxamine; Pyoverdine R; Pyoverdine P putida specific; Pyruvate; Quinate; D Ribose; antimonite; D Serine; L Serine; Siroheme; Shikimate; sulfur dioxide; Sulfite; Spermidine; Succinate; sulfoacetate; Triacylglycerol hexadecanoate; Triacylglycerol octadecanoate; Triacylglycerol nC181d9; Triacylglycerol nC182d9d12; Taurine; Thiocyanate CNS; L Threonine; Thymine; trimmer of D mannuronate; 2 4 6 Trinitrotoluene; Toluene; L Tryptophan; Thiosulfate.

Boundary reactions, extra_organism, leaves the system: tetradecanoate n C140; tetradecenoate n C141; tetracycline; D Tyrosine; L Tyrosine; Uracil; Urea; Uridine; vaccenic acid; D Valine; L Valine; Vanillin; Vanillate; Xanthine.

Boundary reactions, extra_organism, both ways: Calcium; Chloride; CO2; Co2; Cu2; Fe2; D Glucose; H2O; H; Bicarbonate; potassium; magnesium; Mn2; Molybdate; Sodium; Ammonium; nickel; O2; Phosphate; Selenate; Sulfate; tungstate; Zinc.

Boundary reactions, cytosol, both ways: Pre existent Polyhydroxyalkanoate granule ROH.

Boundary reactions, cytosol, enters the system: Peptide pqqA from Pseudomonas putida MWTKPAYTDLRIGFEVTMYFANR.